AGORA2 Enterococcus faecalis ERV62: Biotin metabolism
Organism: Enterococcus faecalis ERV62
3 reactions and 7 genes.

- Biotin amide + H2O <-> Biotin + Ammonium in the cytosol. Biotin-amide amidohydrolase, encoded by HMPREF1335_RS15205 or HMPREF1335_RS13805.
- Holocarboxylase (biotin covalent bound to Lys residue of apoC) + ATP + Bicarbonate -> ADP + Carboxybiotin-carboxyl-carrier protein + H+ + phosphate in the cytosol. biotin-carboxyl-carrier-protein:carbon-dioxide ligase (ADP-forming), encoded by (HMPREF1335_RS06145 and HMPREF1335_RS06135 and HMPREF1335_RS13435 and unknown gene) or (WP_002379523.1 or WP_002382795.1).
- Biocytin + H2O -> Biotin + L-lysine in the cytosol. Biotinidase (Biotin) (EC 3.5.1.12), encoded by HMPREF1335_RS13805 or HMPREF1335_RS15205.